# Bacterial secretion system - Vreelandella aquamarina SCSIO 43005
KEGG pathway hmd03070
Organism: Vreelandella aquamarina SCSIO 43005 (Prokaryotes > Bacteria > other Gammaproteobacteria > Vreelandella)
Projected from a reference pathway through KEGG orthologs, so not all of it need apply to this organism.
Class: Environmental Information Processing > Membrane transport

Genes:
CTT34_05120: type I secretion protein TolC [K12340]
secD (CTT34_03475): protein translocase subunit SecD [K03072]
secF (CTT34_03470): protein translocase subunit SecF [K03074]
secE (CTT34_00835): preprotein translocase subunit SecE [K03073]
CTT34_01820: preprotein translocase subunit SecG [K03075]
CTT34_01000: preprotein translocase subunit SecY [K03076]
CTT34_03480: preprotein translocase subunit YajC [K03210]
CTT34_18220: membrane protein insertase YidC [K03217]
CTT34_11325: preprotein translocase subunit SecA [K03070; EC 7.4.2.8]
CTT34_02670: signal recognition particle-docking protein FtsY [K03110]
CTT34_00155: protein-export chaperone SecB [K03071]
CTT34_02555: signal recognition particle protein [K03106; EC 3.6.5.4]
CTT34_15120: twin-arginine translocase subunit TatA [K03116]
tatB (CTT34_15125): twin-arginine translocase subunit TatB [K03117]
tatC (CTT34_15130): twin-arginine translocase subunit TatC [K03118]
